# Metabolic pathways - Xenia sp. Carnegie-2017 (soft corals) (part 4 of 8)
KEGG pathway xen01100
Organism: Xenia sp. Carnegie-2017 (soft corals) (Eukaryotes > Animals > other Eumetazoa > Cnidarians)
The steps and any description are KEGG's general ones. This genome's genes are matched to them by orthology.
Only part of this genome's gene assignments is listed here.

beta-Oxidation, peroxisome, tri/dihydroxycholestanoyl-CoA => choloyl/chenodeoxycholoyl-CoA (module M00862, partly present):
3) (24R,25R)-3alpha,7alpha,12alpha,24-Tetrahydroxy-5beta-cholestanoyl-CoA <=> 3alpha,7alpha,12alpha-Trihydroxy-5beta-24-oxocholestanoyl-CoA. (24R,25R)-3alpha,7alpha,12alpha,24-Tetrahydroxy-5beta-cholestanoyl-CoA + NAD+ <=> 3alpha,7alpha,12alpha-Trihydroxy-5beta-24-oxocholestanoyl-CoA + NADH + H+ (R04812, EC 1.1.1.-). Catalysed by (3R)-3-hydroxyacyl-CoA dehydrogenase / 3a,7a,12a-trihydroxy-5b-cholest-24-enoyl-CoA hydratase / enoyl-CoA hydratase 2: 124434950.
4) 3alpha,7alpha,12alpha-Trihydroxy-5beta-24-oxocholestanoyl-CoA <=> Choloyl-CoA. Propanoyl-CoA + Choloyl-CoA <=> CoA + 3alpha,7alpha,12alpha-Trihydroxy-5beta-24-oxocholestanoyl-CoA (R03719, EC 2.3.1.176). Catalysed by sterol carrier protein 2: 124437194.
5) New starting compound: (25S)-3alpha,7alpha-Dihydroxy-5beta-cholestanoyl-CoA <=> (24E)-3alpha,7alpha-Dihydroxy-5beta-cholest-24-enoyl-CoA. Reaction R08740.
6) (24E)-3alpha,7alpha-Dihydroxy-5beta-cholest-24-enoyl-CoA <=> (24R,25R)-3alpha,7alpha,24-Trihydroxy-5beta-cholestanoyl-CoA. (24E)-3alpha,7alpha-Dihydroxy-5beta-cholest-24-enoyl-CoA + H2O <=> (24R,25R)-3alpha,7alpha,24-Trihydroxy-5beta-cholestanoyl-CoA (R04809, EC 4.2.1.107). Catalysed by (3R)-3-hydroxyacyl-CoA dehydrogenase / 3a,7a,12a-trihydroxy-5b-cholest-24-enoyl-CoA hydratase / enoyl-CoA hydratase 2: 124434950.
7) (24R,25R)-3alpha,7alpha,24-Trihydroxy-5beta-cholestanoyl-CoA <=> 3alpha,7alpha-Dihydroxy-5beta-24-oxocholestanoyl-CoA. (24R,25R)-3alpha,7alpha,24-Trihydroxy-5beta-cholestanoyl-CoA + NAD+ <=> 3alpha,7alpha-Dihydroxy-5beta-24-oxocholestanoyl-CoA + NADH + H+ (R04810, EC 1.1.1.-). Catalysed by (3R)-3-hydroxyacyl-CoA dehydrogenase / 3a,7a,12a-trihydroxy-5b-cholest-24-enoyl-CoA hydratase / enoyl-CoA hydratase 2: 124434950.
8) 3alpha,7alpha-Dihydroxy-5beta-24-oxocholestanoyl-CoA <=> Chenodeoxycholoyl-CoA. Propanoyl-CoA + Chenodeoxycholoyl-CoA <=> CoA + 3alpha,7alpha-Dihydroxy-5beta-24-oxocholestanoyl-CoA (R04811, EC 2.3.1.176). Catalysed by sterol carrier protein 2: 124437194.

Heme biosynthesis, bacteria, glutamyl-tRNA => coproporphyrin III => heme (module M00926, partly present):
1) L-Glutamyl-tRNA(Glu) <=> (S)-4-Amino-5-oxopentanoate. Reaction R04109.
2) (S)-4-Amino-5-oxopentanoate <=> 5-Aminolevulinate. Reaction R02272.
3) 5-Aminolevulinate <=> Porphobilinogen. Reaction R00036 (124438314), as in step 4 of module M00121.
4) Porphobilinogen <=> Hydroxymethylbilane. Reaction R00084 (124445400), as in step 5 of module M00121.
5) Hydroxymethylbilane <=> Uroporphyrinogen III. Reaction R03165 (124438031), as in step 6 of module M00121.
6) Uroporphyrinogen III <=> Coproporphyrinogen III. Reaction R03197 (124434935), as in step 7 of module M00121.
7) Coproporphyrinogen III <=> Coproporphyrin III. Coproporphyrinogen III + 3 Oxygen <=> Coproporphyrin III + 3 Hydrogen peroxide (R04178, EC 1.3.3.15). Catalysed by protoporphyrinogen/coproporphyrinogen III oxidase: 124446946.
8) Coproporphyrin III <=> Fe-coproporphyrin III. Fe-coproporphyrin III + 2 H+ <=> Coproporphyrin III + Fe2+ (R11329, EC 4.99.1.9). Catalysed by protoporphyrin/coproporphyrin ferrochelatase: 124451482.
9) Fe-coproporphyrin III <=> Heme. Reaction R11522.

NAD biosynthesis, aspartate => quinolinate => NAD (module M00115, partly present):
1) L-Aspartate <=> Iminoaspartate. L-Aspartate + NAD+ <=> Iminoaspartate + NADH + H+ (R07410, EC 1.4.1.21). Catalysed by aspartate dehydrogenase: 124447576. Alternatively: L-Aspartate + NADP+ <=> Iminoaspartate + NADPH + H+ (R07407, EC 1.4.1.21). Catalysed by aspartate dehydrogenase: 124447576.
2) Iminoaspartate <=> Quinolinate. Reaction R04292.
3) Quinolinate <=> Nicotinate D-ribonucleotide. Reaction R03348 (124439759), as in step 7 of module M00912.
4) Nicotinate D-ribonucleotide <=> Deamino-NAD+. Reaction R03005 (124444852), as in step 8 of module M00912.
5) Deamino-NAD+ <=> NAD+. Reaction R00257 (124438382), as in step 9 of module M00912.

Tetrahydrobiopterin biosynthesis, GTP => BH4 (module M00842, partly present):
1) GTP <=> Formamidopyrimidine nucleoside triphosphate. GTP + H2O <=> Formamidopyrimidine nucleoside triphosphate (R00428, EC 3.5.4.16). Catalysed by GTP cyclohydrolase IA: 124441228.
2) Formamidopyrimidine nucleoside triphosphate <=> 2,5-Diaminopyrimidine nucleoside triphosphate. Formamidopyrimidine nucleoside triphosphate + H2O <=> 2,5-Diaminopyrimidine nucleoside triphosphate + Formate (R05046, EC 3.5.4.16). Catalysed by GTP cyclohydrolase IA: 124441228.
3) 2,5-Diaminopyrimidine nucleoside triphosphate <=> 2,5-Diamino-6-(5'-triphosphoryl-3',4'-trihydroxy-2'-oxopentyl)-amino-4-oxopyrimidine (R05048, EC 3.5.4.16). Catalysed by GTP cyclohydrolase IA: 124441228.
4) 2,5-Diamino-6-(5'-triphosphoryl-3',4'-trihydroxy-2'-oxopentyl)-amino-4-oxopyrimidine <=> 7,8-Dihydroneopterin 3'-triphosphate. 7,8-Dihydroneopterin 3'-triphosphate + H2O <=> 2,5-Diamino-6-(5'-triphosphoryl-3',4'-trihydroxy-2'-oxopentyl)-amino-4-oxopyrimidine (R04639, EC 3.5.4.16). Catalysed by GTP cyclohydrolase IA: 124441228.
5) 7,8-Dihydroneopterin 3'-triphosphate <=> 6-Pyruvoyltetrahydropterin. Reaction R04286.
6) 6-Pyruvoyltetrahydropterin <=> Tetrahydrobiopterin. Tetrahydrobiopterin + 2 NADP+ <=> 6-Pyruvoyltetrahydropterin + 2 NADPH + 2 H+ (R08208, EC 1.1.1.153). Catalysed by sepiapterin reductase: 124458467.

O-glycan biosynthesis, mucin type core (module M00056, partly present):
1) [Protein]-L-serine + UDP-N-acetyl-D-galactosamine <=> Tn antigen. UDP-N-acetyl-D-galactosamine + [Protein]-L-serine <=> UDP + Tn antigen (R05907, EC 2.4.1.41). Catalysed by polypeptide N-acetylgalactosaminyltransferase: 124440288.
2) Tn antigen <=> Thomsen-Friedenreich antigen. UDP-D-galactose + Tn antigen <=> UDP + Thomsen-Friedenreich antigen (R05908, EC 2.4.1.122). Catalysed by glycoprotein-N-acetylgalactosamine 3-beta-galactosyltransferase: 124436390.
3) Thomsen-Friedenreich antigen <=> (Gal)1 (GalNAc)1 (GlcNAc)1 (Ser/Thr)1. UDP-N-acetyl-D-glucosamine + Thomsen-Friedenreich antigen <=> UDP + G00025 (R05912, EC 2.4.1.102). Catalysed by beta-1,3-galactosyl-O-glycosyl-glycoprotein beta-1,6-N-acetylglucosaminyltransferase: 124435679.
4) From the product of step 1: Tn antigen <=> (GalNAc)1 (GlcNAc)1 (Ser/Thr)1. Reaction R05909.
5) (GalNAc)1 (GlcNAc)1 (Ser/Thr)1 <=> (GalNAc)1 (GlcNAc)2 (Ser/Thr)1. Reaction R05915.
6) From the product of step 1: Tn antigen <=> (GalNAc)1 (GlcNAc)1 (Ser/Thr)1. UDP-N-acetyl-D-glucosamine + Tn antigen <=> UDP + G00031 (R05910, EC 2.4.1.102). Catalysed by beta-1,3-galactosyl-O-glycosyl-glycoprotein beta-1,6-N-acetylglucosaminyltransferase: 124435679.

Guanine ribonucleotide degradation, GMP => Urate (module M00959, partly present):
1) GMP <=> Guanosine. GMP + H2O <=> Guanosine + Orthophosphate (R01227, EC 3.1.3.5). Catalysed by 5'-nucleotidase: 124436868, 124443983; 5'-nucleotidase: 124441799.
2) Guanosine <=> Guanine. Guanosine + Orthophosphate <=> Guanine + alpha-D-Ribose 1-phosphate (R02147, EC 2.4.2.1). Catalysed by purine-nucleoside phosphorylase: 124435814.
3) Guanine <=> Xanthine. Reaction R01676.
4) Xanthine <=> Urate. Reaction R02103 (124443144), as in step 7 of module M00958. Alternatively: Reaction R02107 (124443144), as in step 7 of module M00958.

Pyrimidine ribonucleotide biosynthesis, UMP => UDP/UTP,CDP/CTP (module M00052, partly present):
1) UMP <=> UDP. ATP + UMP <=> ADP + UDP (R00158, EC 2.7.4.14). Catalysed by UMP-CMP kinase: 124440263; UMP-CMP kinase 2, mitochondrial: 124440874.
2) UDP <=> UTP. ATP + UDP <=> ADP + UTP (R00156, EC 2.7.4.6). Catalysed by nucleoside-diphosphate kinase: 124437122, 124445866, 124446675, 124447386, 124450892, 124451598, 124451599; adenylate/nucleoside-diphosphate kinase: 124442482.
3) UTP <=> CTP. Reaction R00571 or R00573.
4) CTP <=> CDP. ATP + CDP <=> ADP + CTP (R00570, EC 2.7.4.6). Catalysed by nucleoside-diphosphate kinase: 124437122, 124445866, 124446675, 124447386, 124450892, 124451598, 124451599; adenylate/nucleoside-diphosphate kinase: 124442482.

Inositol phosphate metabolism, Ins(1,3,4,5)P4 => Ins(1,3,4)P3 => myo-inositol (module M00131, partly present):
1) 1D-myo-Inositol 1,3,4,5-tetrakisphosphate <=> 1D-myo-Inositol 1,3,4-trisphosphate. 1D-myo-Inositol 1,3,4,5-tetrakisphosphate + H2O <=> 1D-myo-Inositol 1,3,4-trisphosphate + Orthophosphate (R03430, EC 3.1.3.56). Catalysed by inositol polyphosphate 5-phosphatase INPP5J/K: 124452775.
2) 1D-myo-Inositol 1,3,4-trisphosphate <=> D-myo-Inositol 3,4-bisphosphate. Reaction R03427.
3) D-myo-Inositol 3,4-bisphosphate <=> 1D-myo-Inositol 3-phosphate. D-myo-Inositol 3,4-bisphosphate + H2O <=> 1D-myo-Inositol 3-phosphate + Orthophosphate (R04372, EC 3.1.3.66). Catalysed by inositol polyphosphate-4-phosphatase: 124447095.
4) 1D-myo-Inositol 3-phosphate <=> myo-Inositol. 1D-myo-Inositol 3-phosphate + H2O <=> myo-Inositol + Orthophosphate (R01187, EC 3.1.3.25). Catalysed by myo-inositol-1(or 4)-monophosphatase: 124436225.

Keratan sulfate degradation (module M00079, partly present):
1) Keratan sulfate <=> (Gal)2 (GlcNAc)2 (S)3. Reaction R07805.
2) (Gal)2 (GlcNAc)2 (S)3 <=> (Gal)2 (GlcNAc)2 (S)2. Reaction R07806.
3) (Gal)2 (GlcNAc)2 (S)2 <=> (Gal)1 (GlcNAc)2 (S)2. G01977 + H2O <=> G13073 + D-Galactose (R07807, EC 3.2.1.23). Catalysed by beta-galactosidase: 124440533, 124440825, 124440826.
4) (Gal)1 (GlcNAc)2 (S)2 <=> (Gal)1 (GlcNAc)2 (S)1. Reaction R07808.
5) (Gal)1 (GlcNAc)2 (S)1 <=> (Gal)1 (GlcNAc)1 (S)1. G13074 + H2O <=> G01391 + N-Acetyl-D-glucosamine (R07809, EC 3.2.1.52). Catalysed by hexosaminidase: 124446129.
Alternative to steps 4-5: (Gal)1 (GlcNAc)2 (S)2 <=> (Gal)1 (GlcNAc)1 (S)1. G13073 + H2O <=> G01391 + N-Acetyl-D-glucosamine 6-sulfate (R07810, EC 3.2.1.52). Catalysed by hexosaminidase: 124446129.

Fatty acid biosynthesis, initiation (module M00082, partly present):
1) Acetyl-CoA <=> Malonyl-CoA. ATP + Acetyl-CoA + HCO3- <=> ADP + Orthophosphate + Malonyl-CoA (R00742, EC 6.4.1.2). Catalysed by acetyl-CoA carboxylase / biotin carboxylase 1: 124438144.
2) Malonyl-CoA <=> Malonyl-[acyl-carrier protein]. Malonyl-CoA + Acyl-carrier protein <=> CoA + Malonyl-[acyl-carrier protein] (R01626, EC 2.3.1.39). Catalysed by [acyl-carrier-protein] S-malonyltransferase: 124437653.
3) From the substrate of step 1: Acetyl-CoA <=> Acetyl-[acyl-carrier protein]. Reaction R01624.
4) Acetyl-[acyl-carrier protein] + Malonyl-[acyl-carrier protein] <=> Acetoacetyl-[acp]. Acetyl-[acyl-carrier protein] + Malonyl-[acyl-carrier protein] <=> Acetoacetyl-[acp] + CO2 + Acyl-carrier protein (R04355, EC 2.3.1.179). Catalysed by 3-oxoacyl-[acyl-carrier-protein] synthase II: 124440249.

C10-C20 isoprenoid biosynthesis, bacteria (module M00364, partly present):
1) Dimethylallyl diphosphate + Isopentenyl diphosphate <=> Geranyl diphosphate. Dimethylallyl diphosphate + Isopentenyl diphosphate <=> Diphosphate + Geranyl diphosphate (R01658, EC 2.5.1.1). Catalysed by farnesyl diphosphate synthase: 124452684, 124453267, 124453328.
2) Geranyl diphosphate + Isopentenyl diphosphate <=> trans,trans-Farnesyl diphosphate. Geranyl diphosphate + Isopentenyl diphosphate <=> Diphosphate + trans,trans-Farnesyl diphosphate (R02003, EC 2.5.1.10). Catalysed by farnesyl diphosphate synthase: 124452684, 124453267, 124453328.
3) trans,trans-Farnesyl diphosphate + Isopentenyl diphosphate <=> Geranylgeranyl diphosphate. Reaction R02061.

Glutathione biosynthesis, glutamate => glutathione (module M00118, partly present):
1) L-Glutamate <=> gamma-L-Glutamyl-L-cysteine. ATP + L-Glutamate + L-Cysteine <=> ADP + Orthophosphate + gamma-L-Glutamyl-L-cysteine (R00894, EC 6.3.2.2). Catalysed by glutamate---cysteine ligase regulatory subunit: 124438511.
2) gamma-L-Glutamyl-L-cysteine <=> Glutathione. ATP + gamma-L-Glutamyl-L-cysteine + Glycine <=> ADP + Orthophosphate + Glutathione (R00497, EC 6.3.2.3). Catalysed by glutathione synthase: 124436919.

Sulfoglycolipids biosynthesis, ceramide/1-alkyl-2-acylglycerol => sulfatide/seminolipid (module M00067, partly present):
1) N-Acylsphingosine <=> Galactosylceramide. Reaction R01500.
2) Galactosylceramide <=> Sulfatide. 3'-Phosphoadenylyl sulfate + Galactosylceramide <=> Adenosine 3',5'-bisphosphate + Sulfatide (R04017, EC 2.8.2.11). Catalysed by galactosylceramide sulfotransferase: 124443824.
3) New starting compound: 1-Alkyl-2-acylglycerol <=> Galactosyl-1-alkyl-2-acylglycerol. Reaction R10804.
4) Galactosyl-1-alkyl-2-acylglycerol <=> Seminolipid. 3'-Phosphoadenylyl sulfate + Galactosyl-1-alkyl-2-acylglycerol <=> Adenosine 3',5'-bisphosphate + Seminolipid (R10805, EC 2.8.2.11). Catalysed by galactosylceramide sulfotransferase: 124443824.

Chondroitin sulfate degradation (module M00077, partly present):
1) (GalNAc)2 (GlcA)1 (S)2 <=> (GalNAc)2 (GlcA)1 (S)1. G12336 + H2O <=> G13043 + Sulfate (R07823, EC 3.1.6.12). Catalysed by arylsulfatase B: 124457929.
2) (GalNAc)2 (GlcA)1 (S)1 <=> DWA-2. G13043 + H2O <=> DWA-2 + N-Acetylgalactosamine (R07824, EC 3.2.1.35). Catalysed by hyaluronoglucosaminidase: 124444472.

UDP-GlcA biosynthesis, myo-inositol => GlcA => UDP-GlcA (module M00994, partly present):
1) myo-Inositol <=> D-Glucuronate. myo-Inositol + Oxygen <=> D-Glucuronate + H2O (R01184, EC 1.13.99.1). Catalysed by inositol oxygenase: 124435509.
2) D-Glucuronate <=> D-Glucuronate 1-phosphate. ATP + D-Glucuronate <=> ADP + D-Glucuronate 1-phosphate (R01476, EC 2.7.1.43). Catalysed by glucuronokinase: 124447545.
3) D-Glucuronate 1-phosphate <=> UDP-glucuronate. Reaction R01381.

Further reactions:
But-2-enoyl-[acyl-carrier protein] <=> Butyryl-[acp]. Butyryl-[acp] + NADP+ <=> But-2-enoyl-[acyl-carrier protein] + NADPH + H+ (R04430, EC 1.3.1.-). Catalysed by mitochondrial enoyl-[acyl-carrier protein] reductase / trans-2-enoyl-CoA reductase: 124435138.
Butyryl-[acp] + Malonyl-[acyl-carrier protein] <=> 3-Oxohexanoyl-[acp]. Butyryl-[acp] + Malonyl-[acyl-carrier protein] <=> 3-Oxohexanoyl-[acp] + CO2 + Acyl-carrier protein (R04952, EC 2.3.1.179). Catalysed by 3-oxoacyl-[acyl-carrier-protein] synthase II: 124440249.
trans-Hex-2-enoyl-[acp] <=> Hexanoyl-[acp]. Hexanoyl-[acp] + NADP+ <=> trans-Hex-2-enoyl-[acp] + NADPH + H+ (R04956, EC 1.3.1.-). Catalysed by mitochondrial enoyl-[acyl-carrier protein] reductase / trans-2-enoyl-CoA reductase: 124435138.
Hexanoyl-[acp] + Malonyl-[acyl-carrier protein] <=> 3-Oxooctanoyl-[acp]. Hexanoyl-[acp] + Malonyl-[acyl-carrier protein] <=> 3-Oxooctanoyl-[acp] + CO2 + Acyl-carrier protein (R04957, EC 2.3.1.179). Catalysed by 3-oxoacyl-[acyl-carrier-protein] synthase II: 124440249.
trans-Oct-2-enoyl-[acp] <=> Octanoyl-[acp]. Octanoyl-[acp] + NADP+ <=> trans-Oct-2-enoyl-[acp] + NADPH + H+ (R04959, EC 1.3.1.-). Catalysed by mitochondrial enoyl-[acyl-carrier protein] reductase / trans-2-enoyl-CoA reductase: 124435138.
Octanoyl-[acp] + Malonyl-[acyl-carrier protein] <=> 3-Oxodecanoyl-[acp]. Octanoyl-[acp] + Malonyl-[acyl-carrier protein] <=> 3-Oxodecanoyl-[acp] + CO2 + Acyl-carrier protein (R04960, EC 2.3.1.179). Catalysed by 3-oxoacyl-[acyl-carrier-protein] synthase II: 124440249.
trans-Dec-2-enoyl-[acp] <=> Decanoyl-[acp]. Decanoyl-[acp] + NADP+ <=> trans-Dec-2-enoyl-[acp] + NADPH + H+ (R04962, EC 1.3.1.-). Catalysed by mitochondrial enoyl-[acyl-carrier protein] reductase / trans-2-enoyl-CoA reductase: 124435138.
Decanoyl-[acp] + Malonyl-[acyl-carrier protein] <=> 3-Oxododecanoyl-[acp]. Decanoyl-[acp] + Malonyl-[acyl-carrier protein] <=> 3-Oxododecanoyl-[acp] + CO2 + Acyl-carrier protein (R04963, EC 2.3.1.179). Catalysed by 3-oxoacyl-[acyl-carrier-protein] synthase II: 124440249.
trans-Dodec-2-enoyl-[acp] <=> Dodecanoyl-[acyl-carrier protein]. Dodecanoyl-[acyl-carrier protein] + NADP+ <=> trans-Dodec-2-enoyl-[acp] + NADPH + H+ (R04725, EC 1.3.1.-). Catalysed by mitochondrial enoyl-[acyl-carrier protein] reductase / trans-2-enoyl-CoA reductase: 124435138.
Dodecanoyl-[acyl-carrier protein] + Malonyl-[acyl-carrier protein] <=> 3-Oxotetradecanoyl-[acp]. Dodecanoyl-[acyl-carrier protein] + Malonyl-[acyl-carrier protein] <=> 3-Oxotetradecanoyl-[acp] + CO2 + Acyl-carrier protein (R04726, EC 2.3.1.179). Catalysed by 3-oxoacyl-[acyl-carrier-protein] synthase II: 124440249.
trans-Tetradec-2-enoyl-[acp] <=> Tetradecanoyl-[acp]. Tetradecanoyl-[acp] + NADP+ <=> trans-Tetradec-2-enoyl-[acp] + NADPH + H+ (R04967, EC 1.3.1.-). Catalysed by mitochondrial enoyl-[acyl-carrier protein] reductase / trans-2-enoyl-CoA reductase: 124435138.
Tetradecanoyl-[acp] + Malonyl-[acyl-carrier protein] <=> 3-Oxohexadecanoyl-[acp]. Tetradecanoyl-[acp] + Malonyl-[acyl-carrier protein] <=> 3-Oxohexadecanoyl-[acp] + CO2 + Acyl-carrier protein (R04968, EC 2.3.1.179). Catalysed by 3-oxoacyl-[acyl-carrier-protein] synthase II: 124440249.
trans-Hexadec-2-enoyl-[acp] <=> Hexadecanoyl-[acp]. Hexadecanoyl-[acp] + NADP+ <=> trans-Hexadec-2-enoyl-[acp] + NADPH + H+ (R04970, EC 1.3.1.-). Catalysed by mitochondrial enoyl-[acyl-carrier protein] reductase / trans-2-enoyl-CoA reductase: 124435138.
(25R)-3alpha,7alpha,12alpha-Trihydroxy-5beta-cholestan-26-oyl-CoA <=> (25S)-3alpha,7alpha,12alpha-Trihydroxy-5beta-cholestan-26-oyl-CoA (R08734, EC 5.1.99.4). Catalysed by alpha-methylacyl-CoA racemase: 124459529.
(25R)-3alpha,7alpha-Dihydroxy-5beta-cholestanoyl-CoA <=> (25S)-3alpha,7alpha-Dihydroxy-5beta-cholestanoyl-CoA (R08739, EC 5.1.99.4). Catalysed by alpha-methylacyl-CoA racemase: 124459529.
(3S)-Citramalyl-CoA <=> Acetyl-CoA + Pyruvate (R00237, EC 4.1.3.25). Catalysed by (S)-citramalyl-CoA lyase: 124435044.
4,4-Dimethyl-5alpha-cholesta-8,14,24-trien-3beta-ol <=> 14-Demethyllanosterol. 14-Demethyllanosterol + NADP+ <=> 4,4-Dimethyl-5alpha-cholesta-8,14,24-trien-3beta-ol + NADPH + H+ (R05639, EC 1.3.1.70). Catalysed by Delta14-sterol reductase (lamin-B receptor): 124441960.
OPC8-CoA <=> trans-2-Enoyl-OPC8-CoA. OPC8-CoA + FAD <=> trans-2-Enoyl-OPC8-CoA + FADH2 (R07888, EC 1.3.3.6). Catalysed by acyl-CoA oxidase: 124434946, 124438918, 124452833.
OPC6-CoA <=> trans-2-Enoyl-OPC6-CoA. OPC6-CoA + FAD <=> trans-2-Enoyl-OPC6-CoA + FADH2 (R07892, EC 1.3.3.6). Catalysed by acyl-CoA oxidase: 124434946, 124438918, 124452833.
OPC4-CoA <=> trans-2-Enoyl-OPC4-CoA. OPC4-CoA + FAD <=> trans-2-Enoyl-OPC4-CoA + FADH2 (R07896, EC 1.3.3.6). Catalysed by acyl-CoA oxidase: 124434946, 124438918, 124452833.
L-Phenylalanine <=> trans-Cinnamate. L-Phenylalanine <=> trans-Cinnamate + Ammonia (R00697, EC 4.3.1.24). Catalysed by phenylalanine ammonia-lyase: 124436761, 124442698.
Pyruvate <=> Oxaloacetate. ATP + Pyruvate + HCO3- <=> ADP + Orthophosphate + Oxaloacetate (R00344, EC 6.4.1.1). Catalysed by pyruvate carboxylase: 124441973.
Citrate <=> Acetyl-CoA. ATP + Citrate + CoA <=> ADP + Orthophosphate + Acetyl-CoA + Oxaloacetate (R00352, EC 2.3.3.8). Catalysed by ATP citrate (pro-S)-lyase: 124439725.
(2S)-Ethylmalonyl-CoA <=> (2R)-Ethylmalonyl-CoA (R09979, EC 5.1.99.1). Catalysed by methylmalonyl-CoA/ethylmalonyl-CoA epimerase: 124448114.
D-Erythrose 4-phosphate + Glycerone phosphate <=> Sedoheptulose 1,7-bisphosphate. Sedoheptulose 1,7-bisphosphate <=> Glycerone phosphate + D-Erythrose 4-phosphate (R01829, EC 4.1.2.13). Catalysed by fructose-bisphosphate aldolase, class I: 124434917.
7,8-Dihydroneopterin 3'-triphosphate <=> 7,8-Dihydroneopterin. 7,8-Dihydroneopterin 3'-triphosphate + 3 H2O <=> 7,8-Dihydroneopterin + 3 Orthophosphate (R04620, EC 3.1.3.1). Catalysed by alkaline phosphatase: 124440163; alkaline phosphatase D: 124439979.
Dihydropteroate <=> Dihydrofolate. ATP + Dihydropteroate + L-Glutamate <=> ADP + Orthophosphate + Dihydrofolate (R02237, EC 6.3.2.17). Catalysed by folylpolyglutamate synthase: 124439227.
3-Methyl-2-oxobutanoic acid <=> L-Valine. L-Valine + 2-Oxoglutarate <=> 3-Methyl-2-oxobutanoic acid + L-Glutamate (R01214, EC 2.6.1.42). Catalysed by branched-chain amino acid aminotransferase: 124457163, 124457164, 124457792.
(S)-3-Methyl-2-oxopentanoic acid <=> L-Isoleucine. L-Isoleucine + 2-Oxoglutarate <=> (S)-3-Methyl-2-oxopentanoic acid + L-Glutamate (R02199, EC 2.6.1.42). Catalysed by branched-chain amino acid aminotransferase: 124457163, 124457164, 124457792.
D-Glycerate <=> 2-Phospho-D-glycerate. D-Glycerate + ATP <=> 2-Phospho-D-glycerate + ADP (R08572, EC 2.7.1.165). Catalysed by glycerate 2-kinase: 124445196.
Malonyl-[acp] methyl ester <=> 3-Ketoglutaryl-[acp] methyl ester. Malonyl-[acp] methyl ester + Malonyl-[acyl-carrier protein] <=> 3-Ketoglutaryl-[acp] methyl ester + CO2 + Acyl-carrier protein (R10115, EC 2.3.1.179). Catalysed by 3-oxoacyl-[acyl-carrier-protein] synthase II: 124440249.
Glutaryl-[acp] methyl ester <=> 3-Ketopimeloyl-[acp] methyl ester. Glutaryl-[acp] methyl ester + Malonyl-[acyl-carrier protein] <=> 3-Ketopimeloyl-[acp] methyl ester + CO2 + Acyl-carrier protein (R10119, EC 2.3.1.179). Catalysed by 3-oxoacyl-[acyl-carrier-protein] synthase II: 124440249.
Uridine <=> alpha-D-Ribose 1-phosphate. Uridine + Orthophosphate <=> Uracil + alpha-D-Ribose 1-phosphate (R01876, EC 2.4.2.3). Catalysed by uridine phosphorylase: 124440677.
Riboflavin <=> FMN. ATP + Riboflavin <=> ADP + FMN (R00549, EC 2.7.1.26). Catalysed by riboflavin kinase: 124450339.
FMN <=> FAD. ATP + FMN <=> Diphosphate + FAD (R00161, EC 2.7.7.2). Catalysed by FAD synthetase: 124446882.
5-Methoxy-2-methyl-3-(all-trans-polyprenyl)benzene-1,4-diol <=> 3-Demethylubiquinol. 5-Methoxy-2-methyl-3-(all-trans-polyprenyl)benzene-1,4-diol + Reduced acceptor + Oxygen <=> 3-Demethylubiquinol + Acceptor + H2O (R12067, EC 1.14.99.60). Catalysed by 3-demethoxyubiquinol 3-hydroxylase: 124448390.
L-Cystathionine <=> L-Homocysteine. L-Cystathionine + H2O <=> L-Homocysteine + Ammonia + Pyruvate (R01286, EC 4.4.1.13). Catalysed by kynurenine---oxoglutarate transaminase / cysteine-S-conjugate beta-lyase / glutamine---phenylpyruvate transaminase: 124439527.
L-Homocysteine <=> L-Methionine. 5-Methyltetrahydrofolate + L-Homocysteine <=> Tetrahydrofolate + L-Methionine (R00946, EC 2.1.1.13). Catalysed by 5-methyltetrahydrofolate--homocysteine methyltransferase: 124441816.
Cob(II)yrinate a,c diamide <=> Adenosyl cobyrinate a,c diamide. 2 ATP + 2 Cob(II)yrinate a,c diamide + [Reduced NADPH---hemoprotein reductase] <=> 2 Triphosphate + 2 Adenosyl cobyrinate a,c diamide + [Oxidized NADPH---hemoprotein reductase] (R12184, EC 2.5.1.17). Catalysed by cob(I)alamin adenosyltransferase: 124458542.
(GlcNAc)3 (Man)5 (Asn)1 <=> (GlcNAc)3 (Man)3 (Asn)1. G00013 + 2 H2O <=> G00014 + 2 alpha-D-Mannose (R05984, EC 3.2.1.114). Catalysed by alpha-mannosidase II: 124451115.
(GlcNAc)4 (Man)3 (Asn)1 <=> Core fucose. GDP-L-fucose + G00015 <=> GDP + Core fucose (R05988, EC 2.4.1.68). Catalysed by glycoprotein 6-alpha-L-fucosyltransferase: 124452381.
Core fucose <=> (Gal)2 (GlcNAc)4 (LFuc)1 (Man)3 (Asn)1. 2 UDP-D-galactose + Core fucose <=> 2 UDP + G00017 (R05989, EC 2.4.1.38). Catalysed by beta-1,4-galactosyltransferase 1: 124455180.
(GlcA)2 (GlcN)1 (GlcNAc)1 (S)3 <=> (GlcA)2 (GlcN)1 (GlcNAc)1 (S)2. G13036 + H2O <=> G13037 + Sulfate (R07814, EC 3.10.1.1). Catalysed by N-sulfoglucosamine sulfohydrolase: 124439540.
(GlcA)2 (GlcN)1 (GlcNAc)1 (S)2 <=> (GlcA)2 (GlcNAc)2 (S)2. Acetyl-CoA + G13037 <=> CoA + G13038 (R07815, EC 2.3.1.78). Catalysed by heparan-alpha-glucosaminide N-acetyltransferase: 124456884.
(GlcA)2 (GlcNAc)2 (S)2 <=> (GlcA)2 (GlcNAc)1 (S)2. G13038 + H2O <=> G13039 + N-Acetyl-D-glucosamine (R07816, EC 3.2.1.50). Catalysed by alpha-N-acetylglucosaminidase: 124436322.
(GlcA)2 (GlcNAc)1 (S)1 <=> (GlcA)1 (GlcNAc)1 (S)1. G13040 + H2O <=> G09660 + D-Glucuronate (R07818, EC 3.2.1.31). Catalysed by beta-glucuronidase: 124434445, 124434446.
5-Carboxy-2-pentenoyl-CoA <=> (3S)-3-Hydroxyadipyl-CoA. 5-Carboxy-2-pentenoyl-CoA + H2O <=> (3S)-3-Hydroxyadipyl-CoA (R06942, EC 4.2.1.17). Catalysed by enoyl-CoA hydratase: 124447800; enoyl-CoA hydratase / long-chain 3-hydroxyacyl-CoA dehydrogenase: 124450357.
(3S)-3-Hydroxyadipyl-CoA <=> 3-Oxoadipyl-CoA. (3S)-3-Hydroxyadipyl-CoA + NAD+ <=> 3-Oxoadipyl-CoA + NADH + H+ (R06941, EC 1.1.1.35). Catalysed by 3-hydroxyacyl-CoA dehydrogenase: 124459603.
D-Fructose 6-phosphate <=> D-Mannose 6-phosphate. D-Mannose 6-phosphate <=> D-Fructose 6-phosphate (R00772, EC 5.3.1.8). Catalysed by mannose-6-phosphate isomerase: 124446133.
L-Galactose <=> L-Galactono-1,4-lactone. L-Galactose + NAD+ <=> L-Galactono-1,4-lactone + NADH + H+ (R07675, EC 1.1.1.122). Catalysed by D-threo-aldose 1-dehydrogenase: 124452606.
Oxaloacetate <=> L-Aspartate. L-Aspartate + 2-Oxoglutarate <=> Oxaloacetate + L-Glutamate (R00355, EC 2.6.1.1). Catalysed by aspartate aminotransferase, cytoplasmic: 124444660; aspartate aminotransferase, mitochondrial: 124436797.
Pyruvate <=> L-Alanine. L-Alanine + 2-Oxoglutarate <=> Pyruvate + L-Glutamate (R00258, EC 2.6.1.2). Catalysed by alanine transaminase: 124437269.
Glycine <=> 5-Aminolevulinate. Succinyl-CoA + Glycine <=> 5-Aminolevulinate + CoA + CO2 (R00830, EC 2.3.1.37). Catalysed by 5-aminolevulinate synthase: 124435411.
L-Glutamate <=> N-Acetyl-L-glutamate. Acetyl-CoA + L-Glutamate <=> CoA + N-Acetyl-L-glutamate (R00259, EC 2.3.1.1). Catalysed by N-acetylglutamate synthase: 124452501.
(R)-4'-Phosphopantothenoyl-L-cysteine <=> Pantetheine 4'-phosphate. (R)-4'-Phosphopantothenoyl-L-cysteine <=> Pantetheine 4'-phosphate + CO2 (R03269, EC 4.1.1.36). Catalysed by phosphopantothenoylcysteine decarboxylase: 124458289.
Pantetheine 4'-phosphate <=> Dephospho-CoA. ATP + Pantetheine 4'-phosphate <=> Diphosphate + Dephospho-CoA (R03035, EC 2.7.7.3). Catalysed by phosphopantetheine adenylyltransferase / dephospho-CoA kinase: 124439490, 124453618.
Acetate <=> Acetyl-CoA. ATP + Acetate + CoA <=> AMP + Diphosphate + Acetyl-CoA (R00235, EC 6.2.1.1). Catalysed by acetyl-CoA synthetase: 124441301, 124445063.
2-Oxo-3-hydroxy-4-phosphobutanoate <=> O-Phospho-4-hydroxy-L-threonine. O-Phospho-4-hydroxy-L-threonine + 2-Oxoglutarate <=> 2-Oxo-3-hydroxy-4-phosphobutanoate + L-Glutamate (R05085, EC 2.6.1.52). Catalysed by phosphoserine aminotransferase: 124450983.
Pyridoxine phosphate <=> Pyridoxal phosphate. Pyridoxine phosphate + Oxygen <=> Hydrogen peroxide + Pyridoxal phosphate (R00278, EC 1.4.3.5). Catalysed by pyridoxamine 5'-phosphate oxidase: 124440276.
Phosphoenolpyruvate <=> 3-Phosphonopyruvate (R00661, EC 5.4.2.9). Catalysed by phosphoenolpyruvate phosphomutase: 124434290.
3-Phosphonopyruvate <=> Phosphonoacetaldehyde. 3-Phosphonopyruvate <=> Phosphonoacetaldehyde + CO2 (R04053, EC 4.1.1.82). Catalysed by phosphonopyruvate decarboxylase: 124452918.
Thiamin monophosphate <=> Thiamine. Thiamin monophosphate + H2O <=> Thiamine + Orthophosphate (R02135, EC 3.1.3.1, 3.1.3.2). Catalysed by alkaline phosphatase: 124440163; low molecular weight phosphotyrosine protein phosphatase: 124456124.
Thiamine <=> Thiamin diphosphate. ATP + Thiamine <=> AMP + Thiamin diphosphate (R00619, EC 2.7.6.2). Catalysed by thiamine pyrophosphokinase: 124440651.
17alpha-Hydroxyprogesterone <=> 5alpha-Pregnan-17alpha-ol-3,20-dione. 5alpha-Pregnan-17alpha-ol-3,20-dione + NADP+ <=> 17alpha-Hydroxyprogesterone + NADPH + H+ (R13215, EC 1.3.1.22). Catalysed by 3-oxo-5-alpha-steroid 4-dehydrogenase 1: 124436990.
2-trans,6-trans-Farnesal <=> Farnesoic acid. 2-trans,6-trans-Farnesal + NAD+ + H2O <=> Farnesoic acid + NADH + H+ (R08146, EC 1.2.1.3). Catalysed by aldehyde dehydrogenase (NAD+): 124438436, 124445547, 124445759, 124452954.
(S)-Malate <=> Glyoxylate. (S)-Malate + CoA <=> Acetyl-CoA + H2O + Glyoxylate (R00472, EC 2.3.3.9). Catalysed by malate synthase: 124435439.
L-Threonine <=> 2-Oxobutanoate. L-Threonine <=> 2-Oxobutanoate + Ammonia (R00996, EC 4.3.1.19). Catalysed by L-serine/L-threonine ammonia-lyase: 124433737.
L-Cystathionine <=> L-Cysteine. L-Cystathionine + H2O <=> L-Cysteine + Ammonia + 2-Oxobutanoate (R01001, EC 4.4.1.1). Catalysed by cystathionine gamma-lyase: 124439926.
UDP-N-acetyl-3-(1-carboxyvinyl)-D-glucosamine <=> UDP-N-acetylmuramate. UDP-N-acetylmuramate + NAD+ <=> UDP-N-acetyl-3-(1-carboxyvinyl)-D-glucosamine + NADH + H+ (R03191, EC 1.3.1.98). Catalysed by UDP-N-acetylmuramate dehydrogenase: 124451881.
UDP-N-acetyl-3-(1-carboxyvinyl)-D-glucosamine <=> UDP-N-acetylmuramate. UDP-N-acetylmuramate + NADP+ <=> UDP-N-acetyl-3-(1-carboxyvinyl)-D-glucosamine + NADPH + H+ (R03192, EC 1.3.1.98). Catalysed by UDP-N-acetylmuramate dehydrogenase: 124451881.
Ammonia <=> L-Glutamine. ATP + L-Glutamate + Ammonia <=> ADP + Orthophosphate + L-Glutamine (R00253, EC 6.3.1.2). Catalysed by glutamine synthetase: 124434761, 124455424.
(2R)-3-Sulfolactate <=> 3-Sulfopyruvate. (2R)-3-Sulfolactate + NAD+ <=> 3-Sulfopyruvate + NADH + H+ (R07136, EC 1.1.1.37). Catalysed by malate dehydrogenase: 124442753; malate dehydrogenase: 124435551, 124449322.
Ammonia <=> Carbamoyl phosphate. 2 ATP + Ammonia + CO2 + H2O <=> 2 ADP + Orthophosphate + Carbamoyl phosphate (R00149, EC 6.3.4.16). Catalysed by carbamoyl-phosphate synthase (ammonia): 124452820.
Pantothenate <=> D-4'-Phosphopantothenate. ATP + Pantothenate <=> ADP + D-4'-Phosphopantothenate (R03018, EC 2.7.1.33). Catalysed by type II pantothenate kinase: 124444897.
Dephospho-CoA <=> CoA. ATP + Dephospho-CoA <=> ADP + CoA (R00130, EC 2.7.1.24). Catalysed by phosphopantetheine adenylyltransferase / dephospho-CoA kinase: 124439490, 124453618.
Sarcosine <=> Glycine. Sarcosine + H2O + Oxygen <=> Glycine + Formaldehyde + Hydrogen peroxide (R00610, EC 1.5.3.1). Catalysed by sarcosine oxidase / L-pipecolate oxidase: 124434131.
L-Serine <=> Pyruvate. L-Serine <=> Pyruvate + Ammonia (R00220, EC 4.3.1.17, 4.3.1.19). Catalysed by L-serine/L-threonine ammonia-lyase: 124433737.
Spermine <=> 3-Aminopropanal. Spermine + Oxygen + H2O <=> Spermidine + 3-Aminopropanal + Hydrogen peroxide (R09076, EC 1.5.3.16). Catalysed by polyamine oxidase: 124442874.
3-Aminopropanal <=> beta-Alanine. 3-Aminopropanal + NAD+ + H2O <=> beta-Alanine + NADH + H+ (R00904, EC 1.2.1.3). Catalysed by aldehyde dehydrogenase (NAD+): 124438436, 124445547, 124445759, 124452954; aldehyde dehydrogenase family 9 member A1: 124439653; aldehyde dehydrogenase family 7 member A1: 124450242.
dTDP-glucose <=> dTDP-4-oxo-6-deoxy-D-glucose. dTDP-glucose <=> dTDP-4-oxo-6-deoxy-D-glucose + H2O (R06513, EC 4.2.1.46). Catalysed by dTDP-glucose 4,6-dehydratase: 124446282.
N-Acetyl-alpha-D-galactosamine 1-phosphate <=> UDP-N-acetyl-D-galactosamine. UTP + N-Acetyl-alpha-D-galactosamine 1-phosphate <=> Diphosphate + UDP-N-acetyl-D-galactosamine (R10183, EC 2.7.7.83). Catalysed by UDP-N-acetylglucosamine/UDP-N-acetylgalactosamine diphosphorylase: 124453674.
Androstenedione <=> Testosterone. Testosterone + NAD+ <=> Androstenedione + NADH + H+ (R01836, EC 1.1.1.239). Catalysed by 17beta-estradiol 17-dehydrogenase / 3alpha(17beta)-hydroxysteroid dehydrogenase (NAD+) / 3-oxoacyl-[acyl-carrier protein] reductase alpha subunit: 124439891.
Testosterone <=> Dihydrotestosterone. Dihydrotestosterone + NADP+ <=> Testosterone + NADPH + H+ (R02497, EC 1.3.1.22). Catalysed by 3-oxo-5-alpha-steroid 4-dehydrogenase 1: 124436990; 3-oxo-5-alpha-steroid 4-dehydrogenase 3 / polyprenol reductase: 124438849.
Cortisol <=> Cortisone. Cortisol + NADP+ <=> Cortisone + NADPH + H+ (R02836, EC 1.1.1.146). Catalysed by corticosteroid 11-beta-dehydrogenase isozyme 1: 124439657.
Glycerone <=> Glycerone phosphate. ATP + Glycerone <=> ADP + Glycerone phosphate (R01011, EC 2.7.1.29). Catalysed by triose/dihydroxyacetone kinase / FAD-AMP lyase (cyclizing): 124441741.
D-Ribulose 5-phosphate <=> D-Arabinose 5-phosphate. D-Arabinose 5-phosphate <=> D-Ribulose 5-phosphate (R01530, EC 5.3.1.13). Catalysed by arabinose-5-phosphate isomerase: 124456496.
N-Acetylserotonin <=> Melatonin. S-Adenosyl-L-methionine + N-Acetylserotonin <=> S-Adenosyl-L-homocysteine + Melatonin (R03130, EC 2.1.1.4). Catalysed by acetylserotonin O-methyltransferase: 124453238, 124455637, 124455640.
(S)-Malate <=> Pyruvate + CO2. (S)-Malate + NADP+ <=> Pyruvate + CO2 + NADPH + H+ (R00216, EC 1.1.1.40). Catalysed by malate dehydrogenase (oxaloacetate-decarboxylating)(NADP+): 124442367.
Sulfate <=> Adenylyl sulfate. ATP + Sulfate <=> Diphosphate + Adenylyl sulfate (R00529, EC 2.7.7.4). Catalysed by 3'-phosphoadenosine 5'-phosphosulfate synthase: 124452721.
Adenylyl sulfate <=> 3'-Phosphoadenylyl sulfate. ATP + Adenylyl sulfate <=> ADP + 3'-Phosphoadenylyl sulfate (R00509, EC 2.7.1.25). Catalysed by 3'-phosphoadenosine 5'-phosphosulfate synthase: 124452721.
